A KEGG organism pathway
Organism: Gardnerella swidsinskii (Prokaryotes > Bacteria > Actinomycetota > Gardnerella)
Projected from a reference pathway through KEGG orthologs, so not all of it need apply to this organism.

Reaction sequence 1:
(1) L-Aspartate <=> 4-Phospho-L-aspartate. ATP + L-Aspartate <=> ADP + 4-Phospho-L-aspartate (R00480, EC 2.7.2.4). Catalysed by aspartate kinase: K9E37_03740.
(2) 4-Phospho-L-aspartate <=> L-Aspartate 4-semialdehyde. L-Aspartate 4-semialdehyde + Orthophosphate + NADP+ <=> 4-Phospho-L-aspartate + NADPH + H+ (R02291, EC 1.2.1.11). Catalysed by aspartate-semialdehyde dehydrogenase: K9E37_03750.
(3) L-Aspartate 4-semialdehyde <=> L-Homoserine. L-Homoserine + NAD+ <=> L-Aspartate 4-semialdehyde + NADH + H+ (R01773, EC 1.1.1.3). Catalysed by homoserine dehydrogenase: K9E37_02565. Alternatively: L-Homoserine + NADP+ <=> L-Aspartate 4-semialdehyde + NADPH + H+ (R01775, EC 1.1.1.3). Catalysed by homoserine dehydrogenase: K9E37_02565.
(4) L-Homoserine <=> O-Phospho-L-homoserine. ATP + L-Homoserine <=> ADP + O-Phospho-L-homoserine (R01771, EC 2.7.1.39). Catalysed by homoserine kinase: thrB (K9E37_02560).
(5) O-Phospho-L-homoserine <=> L-Threonine. O-Phospho-L-homoserine + H2O <=> L-Threonine + Orthophosphate (R01466, EC 4.2.3.1). Catalysed by threonine synthase: thrC (K9E37_01445).

Reaction sequence 2 (genes listed for only part of it):
(1) Phosphoenolpyruvate + D-Erythrose 4-phosphate <=> 2-Dehydro-3-deoxy-D-arabino-heptonate 7-phosphate. Phosphoenolpyruvate + D-Erythrose 4-phosphate + H2O <=> 2-Dehydro-3-deoxy-D-arabino-heptonate 7-phosphate + Orthophosphate (R01826, EC 2.5.1.54). Catalysed by 3-deoxy-7-phosphoheptulonate synthase: K9E37_04210.
(2) 2-Dehydro-3-deoxy-D-arabino-heptonate 7-phosphate <=> 3-Dehydroquinate. 2-Dehydro-3-deoxy-D-arabino-heptonate 7-phosphate <=> 3-Dehydroquinate + Orthophosphate (R03083, EC 4.2.3.4). Catalysed by shikimate kinase / 3-dehydroquinate synthase: K9E37_05000.
(3) 3-Dehydroquinate <=> 3-Dehydroshikimate. 3-Dehydroquinate <=> 3-Dehydroshikimate + H2O (R03084, EC 4.2.1.10). Catalysed by 3-dehydroquinate dehydratase II: K9E37_05005.
(4) 3-Dehydroshikimate <=> Shikimate. Reaction R02413. No gene is listed for this step.
(5) Shikimate <=> Shikimate 3-phosphate. ATP + Shikimate <=> ADP + Shikimate 3-phosphate (R02412, EC 2.7.1.71). Catalysed by shikimate kinase / 3-dehydroquinate synthase: K9E37_05000.
(6) Shikimate 3-phosphate <=> 5-O-(1-Carboxyvinyl)-3-phosphoshikimate. Phosphoenolpyruvate + Shikimate 3-phosphate <=> Orthophosphate + 5-O-(1-Carboxyvinyl)-3-phosphoshikimate (R03460, EC 2.5.1.19). Catalysed by 3-phosphoshikimate 1-carboxyvinyltransferase: aroA (K9E37_06230).
(7) 5-O-(1-Carboxyvinyl)-3-phosphoshikimate <=> Chorismate. 5-O-(1-Carboxyvinyl)-3-phosphoshikimate <=> Chorismate + Orthophosphate (R01714, EC 4.2.3.5). Catalysed by chorismate synthase: aroC (K9E37_04995).

Reaction sequence 3 (genes listed for only part of it):
(1) Acetyl-CoA <=> Acetoacetyl-CoA. 2 Acetyl-CoA <=> CoA + Acetoacetyl-CoA (R00238, EC 2.3.1.9). Catalysed by acetyl-CoA C-acetyltransferase: K9E37_04925.
(2) Acetoacetyl-CoA + Acetyl-CoA <=> (S)-3-Hydroxy-3-methylglutaryl-CoA. (S)-3-Hydroxy-3-methylglutaryl-CoA + CoA <=> Acetyl-CoA + H2O + Acetoacetyl-CoA (R01978, EC 2.3.3.10). Catalysed by hydroxymethylglutaryl-CoA synthase: K9E37_04915.
(3) (S)-3-Hydroxy-3-methylglutaryl-CoA <=> (R)-Mevalonate. Reaction R02082. No gene is listed for this step.
(4) (R)-Mevalonate <=> (R)-5-Phosphomevalonate. ATP + (R)-Mevalonate <=> ADP + (R)-5-Phosphomevalonate (R02245, EC 2.7.1.36). Catalysed by mevalonate kinase: mvk (K9E37_04700).
(5) (R)-5-Phosphomevalonate <=> (R)-5-Diphosphomevalonate. Reaction R03245. No gene is listed for this step.
(6) (R)-5-Diphosphomevalonate <=> Isopentenyl diphosphate. ATP + (R)-5-Diphosphomevalonate <=> ADP + Orthophosphate + Isopentenyl diphosphate + CO2 (R01121, EC 4.1.1.33). Catalysed by diphosphomevalonate decarboxylase: mvaD (K9E37_04705).
(7) Isopentenyl diphosphate <=> Dimethylallyl diphosphate. Reaction R01123. No gene is listed for this step.

Reaction sequence 4 (genes listed for only part of it):
(1) Ammonia <=> L-Glutamine. ATP + L-Glutamate + Ammonia <=> ADP + Orthophosphate + L-Glutamine (R00253, EC 6.3.1.2). Catalysed by glutamine synthetase: glnA (K9E37_01985), glnA (K9E37_02120).
(2) L-Glutamine <=> Carbamoyl phosphate. 2 ATP + L-Glutamine + HCO3- + H2O <=> 2 ADP + Orthophosphate + L-Glutamate + Carbamoyl phosphate (R00575, EC 6.3.5.5). Catalysed by carbamoyl-phosphate synthase large subunit: carB (K9E37_01195); carbamoyl-phosphate synthase small subunit: carA (K9E37_01200).
(3) Carbamoyl phosphate <=> L-Citrulline. Reaction R01398. No gene is listed for this step.
(4) L-Citrulline <=> N-(L-Arginino)succinate. ATP + L-Citrulline + L-Aspartate <=> AMP + Diphosphate + N-(L-Arginino)succinate (R01954, EC 6.3.4.5). Catalysed by argininosuccinate synthase: K9E37_00090.
(5) N-(L-Arginino)succinate <=> L-Arginine. N-(L-Arginino)succinate <=> Fumarate + L-Arginine (R01086, EC 4.3.2.1). Catalysed by argininosuccinate lyase: argH (K9E37_00095).
(6) L-Arginine <=> CO2 + Ammonia. Reaction R13308. No gene is listed for this step.

Reaction sequence 5:
(1) Chorismate <=> Prephenate (R01715, EC 5.4.99.5). Catalysed by chorismate mutase: K9E37_03665; chorismate mutase / prephenate dehydratase: K9E37_05520.
(2) Prephenate <=> Phenylpyruvate. Prephenate <=> Phenylpyruvate + H2O + CO2 (R01373, EC 4.2.1.51). Catalysed by chorismate mutase / prephenate dehydratase: K9E37_05520.
(3) Phenylpyruvate <=> L-Phenylalanine. L-Phenylalanine + 2-Oxoglutarate <=> Phenylpyruvate + L-Glutamate (R00694, EC 2.6.1.1, 2.6.1.9). Catalysed by aspartate aminotransferase: K9E37_02505; histidinol-phosphate aminotransferase: hisC (K9E37_04300).

Reaction sequence 6:
(1) Dimethylallyl diphosphate + Isopentenyl diphosphate <=> Geranyl diphosphate. Dimethylallyl diphosphate + Isopentenyl diphosphate <=> Diphosphate + Geranyl diphosphate (R01658, EC 2.5.1.1). Catalysed by geranylgeranyl diphosphate synthase, type I: K9E37_00165.
(2) Geranyl diphosphate + Isopentenyl diphosphate <=> trans,trans-Farnesyl diphosphate. Geranyl diphosphate + Isopentenyl diphosphate <=> Diphosphate + trans,trans-Farnesyl diphosphate (R02003, EC 2.5.1.10). Catalysed by geranylgeranyl diphosphate synthase, type I: K9E37_00165.
(3) trans,trans-Farnesyl diphosphate + Isopentenyl diphosphate <=> Geranylgeranyl diphosphate. trans,trans-Farnesyl diphosphate + Isopentenyl diphosphate <=> Diphosphate + Geranylgeranyl diphosphate (R02061, EC 2.5.1.29). Catalysed by geranylgeranyl diphosphate synthase, type I: K9E37_00165.

Further reactions:
- (S)-3-Hydroxy-3-methylglutaryl-CoA <=> (R)-Mevalonate. (R)-Mevalonate + CoA + 2 NAD+ <=> (S)-3-Hydroxy-3-methylglutaryl-CoA + 2 NADH + 2 H+ (R02081, EC 1.1.1.88). Catalysed by hydroxymethylglutaryl-CoA reductase: K9E37_04920.
- Pyruvate <=> (S)-2-Acetolactate. (S)-2-Acetolactate + CO2 <=> 2 Pyruvate (R00226, EC 2.2.1.6). Catalysed by acetolactate synthase I/II/III large subunit: K9E37_01565.
- 3-Methyl-2-oxobutanoic acid <=> L-Valine. L-Valine + 2-Oxoglutarate <=> 3-Methyl-2-oxobutanoic acid + L-Glutamate (R01214, EC 2.6.1.42). Catalysed by branched-chain amino acid aminotransferase: K9E37_00945.
- 2-Oxobutanoate <=> (S)-2-Aceto-2-hydroxybutanoate. Pyruvate + 2-Oxobutanoate <=> (S)-2-Aceto-2-hydroxybutanoate + CO2 (R08648, EC 2.2.1.6). Catalysed by acetolactate synthase I/II/III large subunit: K9E37_01565.
- (S)-3-Methyl-2-oxopentanoic acid <=> L-Isoleucine. L-Isoleucine + 2-Oxoglutarate <=> (S)-3-Methyl-2-oxopentanoic acid + L-Glutamate (R02199, EC 2.6.1.42). Catalysed by branched-chain amino acid aminotransferase: K9E37_00945.
- 3-(Imidazol-4-yl)-2-oxopropyl phosphate <=> L-Histidinol phosphate. L-Histidinol phosphate + 2-Oxoglutarate <=> 3-(Imidazol-4-yl)-2-oxopropyl phosphate + L-Glutamate (R03243, EC 2.6.1.9). Catalysed by histidinol-phosphate aminotransferase: hisC.
- L-Glutamate <=> L-Glutamyl-tRNA(Glu). tRNA(Glu) + L-Glutamate + ATP <=> L-Glutamyl-tRNA(Glu) + Diphosphate + AMP (R05578, EC 6.1.1.17). Catalysed by glutamyl-tRNA synthetase: gltX (K9E37_04130).
- 2-Phosphoglycolate <=> Glycolate. 2-Phosphoglycolate + H2O <=> Glycolate + Orthophosphate (R01334, EC 3.1.3.18). Catalysed by phosphoglycolate phosphatase: K9E37_00640.
- Riboflavin <=> FMN. ATP + Riboflavin <=> ADP + FMN (R00549, EC 2.7.1.26). Catalysed by riboflavin kinase / FMN adenylyltransferase: K9E37_04580.
- FMN <=> FAD. ATP + FMN <=> Diphosphate + FAD (R00161, EC 2.7.7.2). Catalysed by riboflavin kinase / FMN adenylyltransferase: K9E37_04580.
- 1,4-Dihydroxy-2-naphthoate + all-trans-Polyprenyl diphosphate <=> Demethylmenaquinol. all-trans-Polyprenyl diphosphate + 1,4-Dihydroxy-2-naphthoate <=> Demethylmenaquinol + Diphosphate + CO2 (R10757, EC 2.5.1.74). Catalysed by 1,4-dihydroxy-2-naphthoate polyprenyltransferase: menA (K9E37_06195).
- Indoleglycerol phosphate <=> Indole. Indoleglycerol phosphate <=> Indole + D-Glyceraldehyde 3-phosphate (R02340, EC 4.2.1.20). Catalysed by tryptophan synthase beta chain: trpB (K9E37_03130).
- L-Methionine <=> S-Adenosyl-L-methionine. Orthophosphate + Diphosphate + S-Adenosyl-L-methionine <=> ATP + L-Methionine + H2O (R00177, EC 2.5.1.6). Catalysed by S-adenosylmethionine synthetase: metK (K9E37_01175).
- Amylose <=> Starch (R02110, EC 2.4.1.18). Catalysed by 1,4-alpha-glucan branching enzyme: glgB (K9E37_06105).
- Starch <=> Maltodextrin. Starch + n H2O <=> (n+1) Maltodextrin (R11261, EC 3.2.1.68). Catalysed by isoamylase: glgX (K9E37_06215).
- L-Serine <=> O-Acetyl-L-serine. L-Serine + Acetyl-CoA <=> O-Acetyl-L-serine + CoA (R00586, EC 2.3.1.30). Catalysed by serine O-acetyltransferase: K9E37_05860.
- Indoleglycerol phosphate <=> L-Tryptophan. L-Serine + Indoleglycerol phosphate <=> L-Tryptophan + D-Glyceraldehyde 3-phosphate + H2O (R02722, EC 4.2.1.20). Catalysed by tryptophan synthase beta chain: trpB.
- 2-Dehydropantoate <=> (R)-Pantoate. (R)-Pantoate + NADP+ <=> 2-Dehydropantoate + NADPH + H+ (R02472, EC 1.1.1.169). Catalysed by 2-dehydropantoate 2-reductase: K9E37_03050.
- dTDP-glucose <=> dTDP-4-oxo-6-deoxy-D-glucose. dTDP-glucose <=> dTDP-4-oxo-6-deoxy-D-glucose + H2O (R06513, EC 4.2.1.46). Catalysed by dTDP-glucose 4,6-dehydratase: rfbB (K9E37_02300).
- L-Arogenate <=> L-Phenylalanine. L-Arogenate <=> L-Phenylalanine + H2O + CO2 (R00691, EC 4.2.1.51). Catalysed by chorismate mutase / prephenate dehydratase: K9E37_05520.
- trans,trans-Farnesyl diphosphate <=> di-trans,poly-cis-Undecaprenyl diphosphate. trans,trans-Farnesyl diphosphate + 8 Isopentenyl diphosphate <=> di-trans,poly-cis-Undecaprenyl diphosphate + 8 Diphosphate (R06447, EC 2.5.1.31). Catalysed by undecaprenyl diphosphate synthase: K9E37_05315.
- Acetyl-CoA <=> Malonyl-CoA. ATP + Acetyl-CoA + HCO3- <=> ADP + Orthophosphate + Malonyl-CoA (R00742, EC 6.4.1.2). Catalysed by acetyl-CoA/propionyl-CoA/long-chain acyl-CoA carboxylase, biotin carboxylase, biotin carboxyl carrier protein: K9E37_02400.
- L-Aspartate <=> Oxaloacetate. L-Aspartate + 2-Oxoglutarate <=> Oxaloacetate + L-Glutamate (R00355, EC 2.6.1.1). Catalysed by aspartate aminotransferase: K9E37_02505.
- Pyruvate <=> Phosphoenolpyruvate. ATP + Pyruvate <=> ADP + Phosphoenolpyruvate (R00200, EC 2.7.1.40). Catalysed by pyruvate kinase: pyk (K9E37_06155).
- L-Tyrosine <=> 3-(4-Hydroxyphenyl)pyruvate. L-Tyrosine + 2-Oxoglutarate <=> 3-(4-Hydroxyphenyl)pyruvate + L-Glutamate (R00734, EC 2.6.1.1, 2.6.1.9). Catalysed by aspartate aminotransferase: K9E37_02505; histidinol-phosphate aminotransferase: hisC.
- Dimethylallyl diphosphate <=> tRNA containing 6-isopentenyladenosine. Dimethylallyl diphosphate + tRNA adenine <=> Diphosphate + tRNA containing 6-isopentenyladenosine (R01122, EC 2.5.1.75). Catalysed by tRNA dimethylallyltransferase: miaA (K9E37_01890).
- L-Valine <=> 3-Methyl-2-oxobutanoic acid. L-Valine + Pyruvate <=> 3-Methyl-2-oxobutanoic acid + L-Alanine (R01215, EC 2.6.1.66). Catalysed by alanine-synthesizing transaminase: K9E37_02935.
- L-Glutamate <=> L-Glutamyl 5-phosphate. ATP + L-Glutamate <=> ADP + L-Glutamyl 5-phosphate (R00239, EC 2.7.2.11). Catalysed by glutamate 5-kinase: proB (K9E37_02510).
- 3-Phospho-D-glycerate <=> 3-Phospho-D-glyceroyl phosphate. ATP + 3-Phospho-D-glycerate <=> ADP + 3-Phospho-D-glyceroyl phosphate (R01512, EC 2.7.2.3). Catalysed by phosphoglycerate kinase: K9E37_01150.
- L-Serine <=> Pyruvate. L-Serine <=> Pyruvate + Ammonia (R00220, EC 4.3.1.17). Catalysed by L-serine dehydratase: K9E37_05965.
- L-Serine <=> O-Phospho-L-serine. O-Phospho-L-serine + H2O <=> L-Serine + Orthophosphate (R00582, EC 3.1.3.3). Catalysed by phosphoserine phosphatase: serB (K9E37_01100).
- 2-Oxo-5-methylthiopentanoic acid <=> Homomethionine. 2-Oxo-5-methylthiopentanoic acid + L-Amino acid <=> Homomethionine + 2-Oxo acid (R08622, EC 2.6.1.-). Catalysed by branched-chain amino acid aminotransferase: K9E37_00945.
- L-Homocysteine <=> L-Methionine. 5-Methyltetrahydropteroyltri-L-glutamate + L-Homocysteine <=> Tetrahydropteroyltri-L-glutamate + L-Methionine (R04405, EC 2.1.1.14). Catalysed by 5-methyltetrahydropteroyltriglutamate--homocysteine methyltransferase: metE (K9E37_01275).
- 2-Phospho-D-glycerate <=> Phosphoenolpyruvate. 2-Phospho-D-glycerate <=> Phosphoenolpyruvate + H2O (R00658, EC 4.2.1.11). Catalysed by enolase 1/2/3: eno (K9E37_00030).
- 2-Phospho-D-glycerate <=> 3-Phospho-D-glycerate (R01518, EC 5.4.2.11). Catalysed by 2,3-bisphosphoglycerate-dependent phosphoglycerate mutase: K9E37_05070.
- Ammonia <=> L-Glutamine. L-Glutamine + H2O <=> L-Glutamate + Ammonia (R00256, EC 6.3.5.5). Catalysed by carbamoyl-phosphate synthase large subunit: carB; carbamoyl-phosphate synthase small subunit: carA.
- L-Proline <=> (S)-1-Pyrroline-5-carboxylate. L-Proline + NAD+ <=> (S)-1-Pyrroline-5-carboxylate + NADH + H+ (R01248, EC 1.5.1.2). Catalysed by pyrroline-5-carboxylate reductase: proC (K9E37_06365).
- L-Proline <=> (S)-1-Pyrroline-5-carboxylate. L-Proline + NADP+ <=> (S)-1-Pyrroline-5-carboxylate + NADPH + H+ (R01251, EC 1.5.1.2). Catalysed by pyrroline-5-carboxylate reductase: proC.
- Links sn-Glycerol 3-phosphate and Glycerol. sn-Glycerol 3-phosphate + H2O <=> Glycerol + Orthophosphate (R00841, EC 3.1.3.21). Catalysed by glycerol-1-phosphatase: K9E37_00110.
- Phosphatidate <=> CDP-diacylglycerol. CTP + Phosphatidate <=> Diphosphate + CDP-diacylglycerol (R01799, EC 2.7.7.41). Catalysed by phosphatidate cytidylyltransferase: K9E37_00690.
- Phosphatidate <=> 1-Acyl-sn-glycerol 3-phosphate. Phosphatidate + CoA <=> 1-Acyl-sn-glycerol 3-phosphate + Acyl-CoA (R02241, EC 2.3.1.51). Catalysed by 1-acyl-sn-glycerol-3-phosphate acyltransferase: K9E37_00155.
- L-Glutamate 5-semialdehyde <=> L-Glutamyl 5-phosphate. L-Glutamate 5-semialdehyde + Orthophosphate + NADP+ <=> L-Glutamyl 5-phosphate + NADPH + H+ (R03313, EC 1.2.1.41). Catalysed by glutamate-5-semialdehyde dehydrogenase: K9E37_01440.
- sn-Glycerol 3-phosphate <=> Glycerone phosphate. sn-Glycerol 3-phosphate + NAD+ <=> Glycerone phosphate + NADH + H+ (R00842, EC 1.1.1.94). Catalysed by glycerol-3-phosphate dehydrogenase (NAD(P)+): K9E37_02580.
- sn-Glycerol 3-phosphate <=> Glycerone phosphate. sn-Glycerol 3-phosphate + NADP+ <=> Glycerone phosphate + NADPH + H+ (R00844, EC 1.1.1.94). Catalysed by glycerol-3-phosphate dehydrogenase (NAD(P)+): K9E37_02580.
- D-Ribulose 5-phosphate <=> D-Xylulose 5-phosphate (R01529, EC 5.1.3.1). Catalysed by ribulose-phosphate 3-epimerase: rpe (K9E37_00680).
- D-Fructose 1,6-bisphosphate <=> Glycerone phosphate + D-Glyceraldehyde 3-phosphate (R01068, EC 4.1.2.13). Catalysed by fructose-bisphosphate aldolase, class II: fbaA (K9E37_03670).
- D-Glyceraldehyde 3-phosphate <=> Glycerone phosphate (R01015, EC 5.3.1.1). Catalysed by triosephosphate isomerase (TIM): tpiA (K9E37_01145).
- D-Glyceraldehyde 3-phosphate <=> 3-Phospho-D-glyceroyl phosphate. D-Glyceraldehyde 3-phosphate + Orthophosphate + NAD+ <=> 3-Phospho-D-glyceroyl phosphate + NADH + H+ (R01061, EC 1.2.1.12). Catalysed by glyceraldehyde 3-phosphate dehydrogenase (phosphorylating): gap (K9E37_05470).
- D-Glyceraldehyde 3-phosphate + D-Fructose 6-phosphate <=> D-Erythrose 4-phosphate + D-Xylulose 5-phosphate. D-Fructose 6-phosphate + D-Glyceraldehyde 3-phosphate <=> D-Erythrose 4-phosphate + D-Xylulose 5-phosphate (R01067, EC 2.2.1.1). Catalysed by transketolase: tkt (K9E37_01120).
- D-Glyceraldehyde 3-phosphate + Sedoheptulose 7-phosphate <=> D-Xylulose 5-phosphate + D-Ribose 5-phosphate. Sedoheptulose 7-phosphate + D-Glyceraldehyde 3-phosphate <=> D-Ribose 5-phosphate + D-Xylulose 5-phosphate (R01641, EC 2.2.1.1). Catalysed by transketolase: tkt.
- D-Ribose 5-phosphate <=> 5-Phospho-alpha-D-ribose 1-diphosphate. ATP + D-Ribose 5-phosphate <=> AMP + 5-Phospho-alpha-D-ribose 1-diphosphate (R01049, EC 2.7.6.1). Catalysed by ribose-phosphate pyrophosphokinase: K9E37_01425, K9E37_02290.
- D-Ribose 5-phosphate <=> D-Ribulose 5-phosphate (R01056, EC 5.3.1.6). Catalysed by ribose 5-phosphate isomerase A: rpiA (K9E37_04620).
- D-Glyceraldehyde 3-phosphate + Sedoheptulose 7-phosphate <=> D-Erythrose 4-phosphate + D-Fructose 6-phosphate. Sedoheptulose 7-phosphate + D-Glyceraldehyde 3-phosphate <=> D-Erythrose 4-phosphate + D-Fructose 6-phosphate (R08575, EC 2.2.1.2). Catalysed by transaldolase: tal (K9E37_01125).
- Indole <=> L-Tryptophan. L-Serine + Indole <=> L-Tryptophan + H2O (R00674, EC 4.2.1.20). Catalysed by tryptophan synthase beta chain: trpB.
- Propanoyl-CoA <=> (S)-Methylmalonyl-CoA. ATP + Propanoyl-CoA + HCO3- <=> ADP + Orthophosphate + (S)-Methylmalonyl-CoA (R01859, EC 6.4.1.3). Catalysed by acetyl-CoA/propionyl-CoA/long-chain acyl-CoA carboxylase, biotin carboxylase, biotin carboxyl carrier protein: K9E37_02400.
- Prephenate <=> 3-(4-Hydroxyphenyl)pyruvate. Prephenate + NAD+ <=> 3-(4-Hydroxyphenyl)pyruvate + CO2 + NADH + H+ (R01728, EC 1.3.1.12). Catalysed by prephenate dehydrogenase: K9E37_05525.
- D-Glucose 1-phosphate <=> alpha-D-Glucose 6-phosphate (R00959, EC 5.4.2.2). Catalysed by phosphoglucomutase: pgm (K9E37_04630).
- alpha-D-Glucose 6-phosphate <=> beta-D-Glucose 6-phosphate (R02739, EC 5.3.1.9). Catalysed by glucose-6-phosphate isomerase: pgi (K9E37_04840).
- beta-D-Glucose 6-phosphate <=> D-Glucono-1,5-lactone 6-phosphate. beta-D-Glucose 6-phosphate + NADP+ <=> D-Glucono-1,5-lactone 6-phosphate + NADPH + H+ (R02736, EC 1.1.1.363, 1.1.1.49). Catalysed by glucose-6-phosphate 1-dehydrogenase: zwf (K9E37_04050).
- D-Glucono-1,5-lactone 6-phosphate <=> 6-Phospho-D-gluconate. D-Glucono-1,5-lactone 6-phosphate + H2O <=> 6-Phospho-D-gluconate (R02035, EC 3.1.1.31). Catalysed by 6-phosphogluconolactonase: pgl (K9E37_04040).
- 6-Phospho-D-gluconate <=> D-Ribulose 5-phosphate. 6-Phospho-D-gluconate + NADP+ <=> D-Ribulose 5-phosphate + CO2 + NADPH + H+ (R01528, EC 1.1.1.44). Catalysed by 6-phosphogluconate dehydrogenase: gndA (K9E37_04030).
- 6-Phospho-D-gluconate <=> D-Ribulose 5-phosphate. 6-Phospho-D-gluconate + NAD+ <=> D-Ribulose 5-phosphate + CO2 + NADH + H+ (R10221, EC 1.1.1.343). Catalysed by 6-phosphogluconate dehydrogenase: gndA.
- beta-D-Glucose 6-phosphate <=> D-Glucono-1,5-lactone 6-phosphate. beta-D-Glucose 6-phosphate + NAD+ <=> D-Glucono-1,5-lactone 6-phosphate + NADH + H+ (R10907, EC 1.1.1.363). Catalysed by glucose-6-phosphate 1-dehydrogenase: zwf.
- alpha-D-Glucose 6-phosphate <=> beta-D-Fructose 6-phosphate (R02740, EC 5.3.1.9). Catalysed by glucose-6-phosphate isomerase: pgi.
- alpha-D-Glucose 6-phosphate <=> D-Fructose 6-phosphate (R13199, EC 5.3.1.9). Catalysed by glucose-6-phosphate isomerase: pgi.
- D-Glucose 1-phosphate <=> D-Glucose 6-phosphate (R08639, EC 5.4.2.2). Catalysed by phosphoglucomutase: pgm.
- D-Glucose 6-phosphate <=> D-Fructose 6-phosphate (R00771, EC 5.3.1.9). Catalysed by glucose-6-phosphate isomerase: pgi.
- D-Glucose 6-phosphate <=> 1D-myo-Inositol 3-phosphate (R07324, EC 5.5.1.4). Catalysed by myo-inositol-1-phosphate synthase: K9E37_02790.
- 1D-myo-Inositol 3-phosphate <=> myo-Inositol. 1D-myo-Inositol 3-phosphate + H2O <=> myo-Inositol + Orthophosphate (R01187, EC 3.1.3.25). Catalysed by myo-inositol-1(or 4)-monophosphatase: K9E37_01095.
- Starch <=> D-Glucose 1-phosphate. Starch + Orthophosphate <=> Amylose + D-Glucose 1-phosphate (R02111, EC 2.4.1.1). Catalysed by glycogen phosphorylase: K9E37_03245; 4-alpha-glucanotransferase: malQ (K9E37_02880), malQ (K9E37_04375); pullulanase: pulA (K9E37_02875), pulA (K9E37_06170).
- Starch <=> Maltose + Dextrin. Starch <=> Dextrin + Maltose (R02112, EC 3.2.1.133). Catalysed by cyclomaltodextrinase / maltogenic alpha-amylase / neopullulanase: K9E37_02945.
- Maltodextrin <=> Maltose. Maltodextrin + H2O <=> Maltose (R11262, EC 3.2.1.133). Catalysed by cyclomaltodextrinase / maltogenic alpha-amylase / neopullulanase: K9E37_02945.
- L-Homoserine <=> O-Succinyl-L-homoserine. Succinyl-CoA + L-Homoserine <=> CoA + O-Succinyl-L-homoserine (R01777, EC 2.3.1.46). Catalysed by homoserine O-succinyltransferase/O-acetyltransferase: metA (K9E37_03850).
- Succinate <=> Fumarate. Quinone + Succinate <=> Hydroquinone + Fumarate (R02164, EC 1.3.5.1). Catalysed by succinate dehydrogenase flavoprotein subunit: K9E37_06310; succinate dehydrogenase iron-sulfur subunit: K9E37_00990.
- Aminofructose 6-phosphate <=> Iminoerythrose 4-phosphate. Aminofructose 6-phosphate + D-Ribose 5-phosphate <=> Iminoerythrose 4-phosphate + Sedoheptulose 7-phosphate (R06590, EC 2.2.1.1). Catalysed by transketolase: tkt.
- AMP <=> ADP. ATP + AMP <=> 2 ADP (R00127, EC 2.7.4.3). Catalysed by adenylate kinase: K9E37_04505.
- IMP <=> 1-(5'-Phosphoribosyl)-5-formamido-4-imidazolecarboxamide. IMP + H2O <=> 1-(5'-Phosphoribosyl)-5-formamido-4-imidazolecarboxamide (R01127, EC 3.5.4.10). Catalysed by phosphoribosylaminoimidazolecarboxamide formyltransferase / IMP cyclohydrolase: purH (K9E37_00815).
- IMP <=> Xanthosine 5'-phosphate. IMP + NAD+ + H2O <=> Xanthosine 5'-phosphate + NADH + H+ (R01130, EC 1.1.1.205). Catalysed by IMP dehydrogenase: K9E37_00730, guaB (K9E37_01760).
- Xanthosine 5'-phosphate <=> Xanthine. Xanthosine 5'-phosphate + Diphosphate <=> Xanthine + 5-Phospho-alpha-D-ribose 1-diphosphate (R02142, EC 2.4.2.22, 2.4.2.8). Catalysed by hypoxanthine phosphoribosyltransferase: hpt (K9E37_02085); xanthine phosphoribosyltransferase: K9E37_04930.
- L-Asparagine <=> L-Aspartate. ATP + L-Aspartate + L-Glutamine + H2O <=> AMP + Diphosphate + L-Asparagine + L-Glutamate (R00578, EC 6.3.5.4). Catalysed by asparagine synthase (glutamine-hydrolysing): asnB (K9E37_05480).
- (S)-Lactate <=> Pyruvate. (S)-Lactate + NAD+ <=> Pyruvate + NADH + H+ (R00703, EC 1.1.1.27). Catalysed by L-lactate dehydrogenase: K9E37_00035, K9E37_06040.
- Ethanol <=> Acetaldehyde. Ethanol + NAD+ <=> Acetaldehyde + NADH + H+ (R00754, EC 1.1.1.1). Catalysed by acetaldehyde dehydrogenase / alcohol dehydrogenase: adhE (K9E37_04390).
- 5-Phosphoribosylamine <=> 5-Phospho-alpha-D-ribose 1-diphosphate. 5-Phosphoribosylamine + Diphosphate + L-Glutamate <=> L-Glutamine + 5-Phospho-alpha-D-ribose 1-diphosphate + H2O (R01072, EC 2.4.2.14). Catalysed by amidophosphoribosyltransferase: purF (K9E37_01510).
- L-Leucine <=> 4-Methyl-2-oxopentanoate. L-Leucine + 2-Oxoglutarate <=> 4-Methyl-2-oxopentanoate + L-Glutamate (R01090, EC 2.6.1.42). Catalysed by branched-chain amino acid aminotransferase: K9E37_00945.
- beta-D-Glucose <=> beta-D-Glucose 6-phosphate. Polyphosphate + beta-D-Glucose <=> Polyphosphate + beta-D-Glucose 6-phosphate (R02187, EC 2.7.1.63). Catalysed by polyphosphate glucokinase: K9E37_00760.
- Apo-[acyl-carrier protein] <=> Acyl-carrier protein. CoA + Apo-[acyl-carrier protein] <=> Adenosine 3',5'-bisphosphate + Acyl-carrier protein (R01625, EC 2.7.8.7). Catalysed by holo-[acyl-carrier protein] synthase: K9E37_02380.
- alpha-D-Glucose <=> alpha-D-Glucose 6-phosphate. Polyphosphate + alpha-D-Glucose <=> Polyphosphate + alpha-D-Glucose 6-phosphate (R02189, EC 2.7.1.63). Catalysed by polyphosphate glucokinase: K9E37_00760.
- 5-Phosphoribosylamine <=> 5'-Phosphoribosylglycinamide. ATP + 5-Phosphoribosylamine + Glycine <=> ADP + Orthophosphate + 5'-Phosphoribosylglycinamide (R04144, EC 6.3.4.13). Catalysed by phosphoribosylamine---glycine ligase: purD (K9E37_01520).
- 5'-Phosphoribosyl-N-formylglycinamide <=> 2-(Formamido)-N1-(5'-phosphoribosyl)acetamidine. ATP + 5'-Phosphoribosyl-N-formylglycinamide + L-Glutamine + H2O <=> ADP + Orthophosphate + 2-(Formamido)-N1-(5'-phosphoribosyl)acetamidine + L-Glutamate (R04463, EC 6.3.5.3). Catalysed by phosphoribosylformylglycinamidine synthase: K9E37_01505.
- 2-(Formamido)-N1-(5'-phosphoribosyl)acetamidine <=> Aminoimidazole ribotide. ATP + 2-(Formamido)-N1-(5'-phosphoribosyl)acetamidine <=> ADP + Orthophosphate + Aminoimidazole ribotide (R04208, EC 6.3.3.1). Catalysed by phosphoribosylformylglycinamidine cyclo-ligase: purM (K9E37_01515).
- Aminoimidazole ribotide <=> 5-Carboxyamino-1-(5-phospho-D-ribosyl)imidazole. ATP + Aminoimidazole ribotide + HCO3- <=> ADP + Orthophosphate + 5-Carboxyamino-1-(5-phospho-D-ribosyl)imidazole (R07404, EC 6.3.4.18). Catalysed by 5-(carboxyamino)imidazole ribonucleotide synthase: purK (K9E37_01545).
- 5-Carboxyamino-1-(5-phospho-D-ribosyl)imidazole <=> 1-(5-Phospho-D-ribosyl)-5-amino-4-imidazolecarboxylate (R07405, EC 5.4.99.18). Catalysed by 5-(carboxyamino)imidazole ribonucleotide mutase: purE (K9E37_01540).
- 1-(5-Phospho-D-ribosyl)-5-amino-4-imidazolecarboxylate <=> 1-(5'-Phosphoribosyl)-5-amino-4-(N-succinocarboxamide)-imidazole. ATP + 1-(5-Phospho-D-ribosyl)-5-amino-4-imidazolecarboxylate + L-Aspartate <=> ADP + Orthophosphate + 1-(5'-Phosphoribosyl)-5-amino-4-(N-succinocarboxamide)-imidazole (R04591, EC 6.3.2.6). Catalysed by phosphoribosylaminoimidazole-succinocarboxamide synthase: K9E37_01500.
- 1-(5'-Phosphoribosyl)-5-amino-4-(N-succinocarboxamide)-imidazole <=> 1-(5'-Phosphoribosyl)-5-amino-4-imidazolecarboxamide. 1-(5'-Phosphoribosyl)-5-amino-4-(N-succinocarboxamide)-imidazole <=> Fumarate + 1-(5'-Phosphoribosyl)-5-amino-4-imidazolecarboxamide (R04559, EC 4.3.2.2). Catalysed by adenylosuccinate lyase: purB (K9E37_00250).
- 1-(5'-Phosphoribosyl)-5-amino-4-imidazolecarboxamide <=> 1-(5'-Phosphoribosyl)-5-formamido-4-imidazolecarboxamide. 10-Formyltetrahydrofolate + 1-(5'-Phosphoribosyl)-5-amino-4-imidazolecarboxamide <=> Tetrahydrofolate + 1-(5'-Phosphoribosyl)-5-formamido-4-imidazolecarboxamide (R04560, EC 2.1.2.3). Catalysed by phosphoribosylaminoimidazolecarboxamide formyltransferase / IMP cyclohydrolase: purH.
- 5'-Phosphoribosylglycinamide <=> 5'-Phosphoribosyl-N-formylglycinamide. Formate + ATP + 5'-Phosphoribosylglycinamide <=> ADP + Orthophosphate + 5'-Phosphoribosyl-N-formylglycinamide (R06974, EC 6.3.1.21). Catalysed by phosphoribosylglycinamide formyltransferase 2: purT (K9E37_01495).
- Very-long-chain acyl-CoA <=> Very-long-chain alpha-carboxyacyl-CoA. ATP + Very-long-chain acyl-CoA + HCO3- <=> ADP + Orthophosphate + Very-long-chain alpha-carboxyacyl-CoA (R13256, EC 6.4.1.-). Catalysed by acetyl-CoA/propionyl-CoA/long-chain acyl-CoA carboxylase, biotin carboxylase, biotin carboxyl carrier protein: K9E37_02400.
- UDP-glucose <=> D-Glucose 1-phosphate. UTP + D-Glucose 1-phosphate <=> Diphosphate + UDP-glucose (R00289, EC 2.7.7.9). Catalysed by UTP--glucose-1-phosphate uridylyltransferase: K9E37_00615.
- D-Fructose <=> D-Fructose 6-phosphate. ATP + D-Fructose <=> ADP + D-Fructose 6-phosphate (R00760, EC 2.7.1.4). Catalysed by fructokinase: K9E37_05425.

Name of this pathway: Biosynthesis of secondary metabolites - Gardnerella swidsinskii
KEGG pathway gsw01110
Class: Pathway map

Modules complete in this genome:
- Threonine biosynthesis, aspartate => homoserine => threonine (M00018)
